Path2Models BMID000000140933: Stilbenoid, diarylheptanoid and gingerol biosynthesis
Organism: Mycobacterium tuberculosis (strain F11)
1 reaction and 16 genes.
The model assigns no subsystems; reactions are grouped by the KEGG pathway of their KEGG reaction, so a group may be only a fragment of its pathway. Arrows are two-way because the pipeline did not curate directions.

reaction | equation | compartment | EC | gene rule | PMID
MNXR59619_i: R04257 | piceatannol <=> trans-resveratrol | intracellular | 1.14.-.- | TBFG_10137 or TBFG_10332 or TBFG_10578 or TBFG_10781 or TBFG_10793 or TBFG_11282 or TBFG_11423 or TBFG_11684 or TBFG_11815 or TBFG_11908 or TBFG_12293 or TBFG_12295 or TBFG_12301 or TBFG_13076 or TBFG_13141 or TBFG_13716 | -

Genes: TBFG_10137, TBFG_10332, TBFG_10578, TBFG_10781, TBFG_10793, TBFG_11282, TBFG_11423, TBFG_11684, TBFG_11815, TBFG_11908, TBFG_12293, TBFG_12295, TBFG_12301, TBFG_13076, TBFG_13141, TBFG_13716